NT5001 (franciscozorrilla/melanie_screen_GEMs): Galactose metabolism
Organism: an organism or community that the file does not name
4 reactions and 2 genes.
The model file names no subsystems; reactions are grouped by the subsystem or pathway that their identifiers have in BiGG, VMH, KEGG or MetaCyc, so a group may be only a fragment of its pathway.

1. Galactose 1 phosphate uridylyltransferase, EC 2.7.7.64
   Alpha-D-Galactose 1-phosphate + H+ + UTP ⇌ Diphosphate + UDPgalactose  (cytosol)

2. Raffinose galactohydrolase, EC 3.2.1.22
   H2O + Raffinose → D-Galactose + Sucrose  (cytosol)
   Genes: NZ_AP025240_1_855

3. Beta-glucuronidase (tryptophanyl)
   H2O + Tryptophanyl-beta-D-glucuronide → D-Glucuronate + H+ + L-Tryptophan  (cytosol)
   Genes: NZ_AP025240_1_3798

4. Glucuronosyltransferase (tryptophanyl)
   L-Tryptophan + UDP-D-glucuronate ⇌ UDP + Tryptophanyl-beta-D-glucuronide  (cytosol)